Pathway: Degradation of aromatic compounds - Phaeobacter piscinae
KEGG pathway ppic01220
Organism: Phaeobacter piscinae (Prokaryotes > Bacteria > Alphaproteobacteria > Phaeobacter)
Projected from a reference pathway through KEGG orthologs, so not all of it need apply to this organism.
Class: Pathway map

Microorganisms are known to be capable of degrading diverse chemical substances including man-made chemicals in the environment that are mostly aromatic compounds. This diagram illustrates combination patterns of reaction modules for biodegradation of aromatic compounds, consisting of three main types of ring dihydroxylation modules, followed by meta- or ortho-cleavage modules, together with an optional preprocessing module for converting methyl group to carboxyl group on the aromatic ring.

Reactions
2-Hydroxymuconate <=> gamma-Oxalocrotonate (R03966, EC 5.3.2.6). Catalysed by 4-oxalocrotonate tautomerase: PhaeoP14_02616.
4-Hydroxy-2-oxopentanoate => Pyruvate + Acetaldehyde. Acetaldehyde + Pyruvate <=> 4-Hydroxy-2-oxopentanoate (R00750, EC 4.1.3.39). Catalysed by 4-hydroxy 2-oxovalerate aldolase: leuA_2 (PhaeoP14_03833).
Acetaldehyde => Acetyl-CoA. Acetaldehyde + CoA + NAD+ <=> Acetyl-CoA + NADH + H+ (R00228, EC 1.2.1.10). Catalysed by acetaldehyde dehydrogenase: bphJ (PhaeoP14_03832).
2-Hydroxy-5-methyl-cis,cis-muconate <=> 2-Oxo-5-methyl-cis-muconate (R05389, EC 5.3.2.6). Catalysed by 4-oxalocrotonate tautomerase: PhaeoP14_02616.
trans-Cinnamate => cis-3-(3-Carboxyethenyl)-3,5-cyclohexadiene-1,2-diol. trans-Cinnamate + Oxygen + NADH + H+ <=> cis-3-(3-Carboxyethenyl)-3,5-cyclohexadiene-1,2-diol + NAD+ (R06783, EC 1.14.12.19). Catalysed by 3-phenylpropionate/trans-cinnamate dioxygenase ferredoxin reductase component: thcD (PhaeoP14_02699).
trans-3-Hydroxycinnamate => trans-2,3-Dihydroxycinnamate. trans-3-Hydroxycinnamate + Oxygen + NADH + H+ <=> trans-2,3-Dihydroxycinnamate + H2O + NAD+ (R06787, EC 1.14.13.127). Catalysed by 3-(3-hydroxy-phenyl)propionate hydroxylase: mhpA (PhaeoP14_03012).
2-Hydroxy-5-carboxymethylmuconate semialdehyde => 5-Carboxymethyl-2-hydroxymuconate. 2-Hydroxy-5-carboxymethylmuconate semialdehyde + NAD+ + H2O <=> 5-Carboxymethyl-2-hydroxymuconate + NADH + H+ (R04418, EC 1.2.1.60). Catalysed by 5-carboxymethyl-2-hydroxymuconic-semialdehyde dehydrogenase: hpcC (PhaeoP14_00026).
5-Carboxymethyl-2-hydroxymuconate <=> 5-Carboxy-2-oxohept-3-enedioate (R04379, EC 5.3.3.10). Catalysed by 5-carboxymethyl-2-hydroxymuconate isomerase: PhaeoP14_00025.
2-Oxo-2,3-dihydrofuran-5-acetate => 3-Oxoadipate. 2-Oxo-2,3-dihydrofuran-5-acetate + H2O <=> 3-Oxoadipate (R02991, EC 3.1.1.24). Catalysed by 3-oxoadipate enol-lactonase: PhaeoP14_00375.
3,4-Dihydroxybenzoate => 3-Carboxy-cis,cis-muconate. 3,4-Dihydroxybenzoate + Oxygen <=> 3-Carboxy-cis,cis-muconate (R01631, EC 1.13.11.3). Catalysed by protocatechuate 3,4-dioxygenase, alpha subunit: pcaG (PhaeoP14_00174); protocatechuate 3,4-dioxygenase, beta subunit: pcaH (PhaeoP14_00175).
3-Carboxy-cis,cis-muconate => 2-Carboxy-2,5-dihydro-5-oxofuran-2-acetate. 2-Carboxy-2,5-dihydro-5-oxofuran-2-acetate <=> 3-Carboxy-cis,cis-muconate (R03307, EC 5.5.1.2). Catalysed by 3-carboxy-cis,cis-muconate cycloisomerase: PhaeoP14_00374.
2-Carboxy-2,5-dihydro-5-oxofuran-2-acetate => 2-Oxo-2,3-dihydrofuran-5-acetate. 2-Carboxy-2,5-dihydro-5-oxofuran-2-acetate <=> 2-Oxo-2,3-dihydrofuran-5-acetate + CO2 (R03470, EC 4.1.1.44). Catalysed by 4-carboxymuconolactone decarboxylase: pcaC (PhaeoP14_00176), PhaeoP14_00925, PhaeoP14_00967, PhaeoP14_01925.
4-Hydroxybenzoate => 3,4-Dihydroxybenzoate. 4-Hydroxybenzoate + Oxygen + NADPH + H+ <=> 3,4-Dihydroxybenzoate + NADP+ + H2O (R01298, EC 1.14.13.2). Catalysed by p-hydroxybenzoate 3-monooxygenase: pobA (PhaeoP14_00199).
2,4-Dichlorophenol => 3,5-Dichlorocatechol. 2,4-Dichlorophenol + Oxygen + NADPH + H+ <=> 3,5-Dichlorocatechol + NADP+ + H2O (R03997, EC 1.14.13.20). Catalysed by 2,4-dichlorophenol 6-monooxygenase: PhaeoP14_02543.
2-Chloromaleylacetate => 2-Maleylacetate. 2-Chloromaleylacetate + NADH <=> 2-Maleylacetate + NAD+ + Cl- (R05355, EC 1.3.1.32). Catalysed by maleylacetate reductase: PhaeoP14_02537.
4-Chlorophenol => 4-Chlorocatechol. 4-Chlorophenol + Oxygen + NADPH + H+ <=> 4-Chlorocatechol + NADP+ + H2O (R05441, EC 1.14.13.20). Catalysed by 2,4-dichlorophenol 6-monooxygenase: PhaeoP14_02543.
3-(3-Hydroxyphenyl)propanoic acid => 3-(2,3-Dihydroxyphenyl)propanoate. 3-(3-Hydroxyphenyl)propanoic acid + Oxygen + NADH + H+ <=> 3-(2,3-Dihydroxyphenyl)propanoate + H2O + NAD+ (R06786, EC 1.14.13.127). Catalysed by 3-(3-hydroxy-phenyl)propionate hydroxylase: mhpA.
Phenylpropanoate => cis-3-(Carboxy-ethyl)-3,5-cyclo-hexadiene-1,2-diol. Phenylpropanoate + Oxygen + NADH + H+ <=> cis-3-(Carboxy-ethyl)-3,5-cyclo-hexadiene-1,2-diol + NAD+ (R06782, EC 1.14.12.19). Catalysed by 3-phenylpropionate/trans-cinnamate dioxygenase ferredoxin reductase component: thcD.
1-Hydroxymethylnaphthalene => 1-Naphthaldehyde. 1-Hydroxymethylnaphthalene + NAD+ <=> 1-Naphthaldehyde + NADH + H+ (R06917, EC 1.1.1.1). Catalysed by S-(hydroxymethyl)glutathione dehydrogenase / alcohol dehydrogenase: frmA_1 (PhaeoP14_00170), PhaeoP14_00373, frmA_2 (PhaeoP14_03706), frmA_3 (PhaeoP14_03721).
(2-Naphthyl)methanol => 2-Naphthaldehyde. (2-Naphthyl)methanol + NAD+ <=> 2-Naphthaldehyde + NADH + H+ (R06927, EC 1.1.1.1). Catalysed by S-(hydroxymethyl)glutathione dehydrogenase / alcohol dehydrogenase: frmA_1, PhaeoP14_00373, frmA_2, frmA_3.
2-Bromomaleylacetate => 2-Maleylacetate. 2-Bromomaleylacetate + NADH + H+ <=> 2-Maleylacetate + NAD+ + Bromide (R07781, EC 1.3.1.32). Catalysed by maleylacetate reductase: PhaeoP14_02537.
